One subsystem of Path2Models BMID000000140918, a genome-scale metabolic model of Symbiobacterium thermophilum (strain T / IAM 14863): 22 reactions and 24 genes.
The model assigns no subsystems; reactions are grouped by the KEGG pathway of their KEGG reaction, so a group may be only a fragment of its pathway. Arrows are two-way because the pipeline did not curate directions.

1. L-Glutamate:ammonia ligase (ADP-forming), EC 6.3.1.2
   H(+) + L-glutamine zwitterion + ADP + phosphate <=> NH4(+) + ATP + L-glutamate  (intracellular)
   Genes: STH198 or MetaCyc_GJMM_214_MONOMER

2. L-Glutamate:NADP+ oxidoreductase (transaminating), EC 1.4.1.13
   H(+) + 2-oxoglutarate + L-glutamine zwitterion + NADPH <=> NADP(+) + 2 L-glutamate  (intracellular)
   Genes: STH230 or STH1030 or STH1196 or STH2805 or STH231 or STH259 or MetaCyc_GJMM_246_MONOMER or MetaCyc_GJMM_990_MONOMER

3. L-glutamate:NAD+ oxidoreductase (transaminating), EC 1.4.1.14
   H(+) + NADH(2-) + 2-oxoglutarate + L-glutamine zwitterion <=> NAD(+) + 2 L-glutamate  (intracellular)
   Genes: STH230 or STH1030 or STH1196 or STH2805 or STH231 or STH259 or MetaCyc_GJMM_246_MONOMER or MetaCyc_GJMM_990_MONOMER

4. L-glutamate:NAD+ oxidoreductase (deaminating), EC 1.4.1.2, 1.4.1.3, 1.4.1.4
   H2O + NAD(+) + L-glutamate <=> H(+) + NADH(2-) + NH4(+) + 2-oxoglutarate  (intracellular)
   Genes: STH1196 or STH2805 or STH1030 or STH230

5. L-Glutamate:NADP+ oxidoreductase (deaminating), EC 1.4.1.13, 1.4.1.2, 1.4.1.3, 1.4.1.4
   H2O + NADP(+) + L-glutamate <=> H(+) + NH4(+) + 2-oxoglutarate + NADPH  (intracellular)
   Genes: STH1030 or STH1196 or STH230 or STH2805 or MetaCyc_GJMM_1265_MONOMER or MetaCyc_GJMM_2904_MONOMER or MetaCyc_GJMM_246_MONOMER or MetaCyc_GJMM_990_MONOMER

6. L-glutamate:ferredoxin oxidoreductase (transaminating), EC 1.4.7.1
   2 H(+) + 2 reduced ferredoxin + 2-oxoglutarate + L-glutamine zwitterion <=> 2 oxidized ferredoxin + 2 L-glutamate  (intracellular)
   Genes: MetaCyc_GJMM_246_MONOMER or MetaCyc_GJMM_990_MONOMER

7. nitrite:ferredoxin oxidoreductase, EC 1.7.7.2
   nitrite + 2 oxidized ferredoxin + H2O <=> 2 reduced ferredoxin + nitrate  (intracellular)
   Genes: STH917 or MetaCyc_GJMM_977_MONOMER or MetaCyc_GJMM_2129_MONOMER

8. Ammonia:ferredoxin oxidoreductase, EC 1.7.7.1
   7 H(+) + nitrite + 6 reduced ferredoxin <=> NH4(+) + 6 oxidized ferredoxin + 2 H2O  (intracellular)
   Genes: STH729 or STH730 or STH919

9. Formamide amidohydrolase, EC 3.5.1.49
   formamide + H2O <=> NH4(+) + formate  (intracellular)
   Genes: STH1213 or MetaCyc_GJMM_1282_MONOMER

10. ammonia:ferricytochrome-c oxidoreductase, EC 1.7.2.2
   6 H(+) + nitrite + 6 ferrocytochrome c <=> NH4(+) + 2 H2O + 6 ferricytochrome c  (intracellular)
   Genes: STH729 or STH730 or STH919

11. nitric-oxide:ferricytochrome-c oxidoreductase, EC 1.7.2.1
   H2O + nitric oxide + ferricytochrome c <=> H(+) + nitrite + ferrocytochrome c  (intracellular)
   Genes: STH741

12. nitrite:acceptor oxidoreductase, EC 1.7.99.4
   nitrite + H2O + an oxidized electron acceptor <=> nitrate + AH2  (intracellular)
   Genes: STH917 or MetaCyc_GJMM_977_MONOMER or MetaCyc_GJMM_2129_MONOMER

13. nitrite:NAD+ oxidoreductase, EC 1.17.3.2, 1.7.1.1, 1.7.1.2
   H(+) + NADH(2-) + nitrate <=> nitrite + H2O + NAD(+)  (intracellular)
   Genes: STH917

14. NIRBD-RXN.c, EC 1.6.6.-, 1.7.1.4
   5 H(+) + 3 NADH(2-) + nitrite <=> NH4(+) + 2 H2O + 3 NAD(+)  (intracellular)
   Genes: STH729 or STH730 or STH919

15. ammonia:NAD+ oxidoreductase, EC 1.7.1.10, 1.7.99.1
   2 H(+) + NADH(2-) + hydroxylamine <=> NH4(+) + H2O + NAD(+)  (intracellular)
   Genes: MetaCyc_GJMM_1089_MONOMER

16. Nitrite reductase (NAD(P)H), EC 1.7.1.4
   5 H(+) + nitrite + 3 NADPH <=> NH4(+) + 2 H2O + 3 NADP(+)  (intracellular)
   Genes: STH729 or STH730 or STH919

17. nitrite:NADP+ oxidoreductase, EC 1.7.1.1, 1.7.1.2, 1.7.1.3
   H(+) + nitrate + NADPH <=> nitrite + H2O + NADP(+)  (intracellular)
   Genes: STH917 or MetaCyc_GJMM_977_MONOMER or MetaCyc_GJMM_2129_MONOMER

18. nitric-oxide:oxidized azurin oxidoreductase, EC 1.7.2.1
   H2O + nitric oxide + an oxidized azurin <=> H(+) + nitrite + a reduced azurin  (intracellular)
   Genes: STH741

19. Carbon-dioxide:ammonia ligase (ADP-forming,carbamate-phosphorylating), EC 6.3.4.16
   3 H(+) + carbamoyl phosphate(2-) + 2 ADP + phosphate <=> CO(2) + NH4(+) + H2O + 2 ATP  (intracellular)
   Genes: MetaCyc_GJMM_1273_MONOMER

20. Cyanate C-N-lyase, EC 4.2.1.104
   H(+) + CO(2) + carbamate <=> H(+) + isocyanic acid + bicarbonate  (intracellular)
   Genes: STH22

21. carbonate hydro-lyase (carbon-dioxide-forming), EC 1.6.5.4, 4.2.1.1
   H(+) + bicarbonate <=> CO(2) + H2O  (intracellular)

22. carbamate hydro-lyase, EC 3.5.1.110, 4.2.1.104
   2 H(+) + carbamate <=> CO(2) + NH4(+)  (intracellular)

Subsystem: Nitrogen metabolism